One subsystem of 908337.3 (emmamglass/ProbioticsAndWomensHealth), a genome-scale metabolic model of Eremococcus coleocola ACS-139-V-Col8: 10 reactions and 11 genes.
The model file names no subsystems; reactions are grouped by the subsystem or pathway that their identifiers have in BiGG, VMH, KEGG or MetaCyc, so a group may be only a fragment of its pathway.
Identifiers like mbry:B1812_16085 are KEGG genes, often of other species, which seem to stand in for this genome's matching genes.

1. Precorrin 5 <=> Precorrin 6X, EC 2.1.1.152
   Precorrin 5 + H2O + S-Adenosyl-L-methionine <=> Acetate + Precorrin 6A + S-Adenosyl-homocysteine + 2 H+  (cytosol)
   Genes: mbry:B1812_16085

2. S-Adenosyl-L-Methionine:Cobalt-Precorrin-5B (C1)-Methyltransferase, EC 2.1.1.195
   Cobalt-precorrin 5B + S-Adenosyl-L-methionine <=> Cobalt-precorrin 6 + S-Adenosyl-homocysteine + H+  (cytosol)
   Genes: pth:PTH_0951 or fpr:FP2_02770 or fpa:FPR_29210

3. Uroporphyrinogen Methyltransferase, EC 2.1.1.107
   UroporphyrinogenIII + 2 S-Adenosyl-L-methionine <=> 2 S-Adenosyl-homocysteine + H+ + Precorrin 2  (cytosol)
   Genes: mhey:H2LOC_005550

4. S-Adenosyl-L-methionine:uroporphyrin-III C-methyltransferase, EC 1.3.1.76
   Precorrin 2 + NAD <=> NADH + 2 H+ + Sirohydrochlorin  (cytosol)
   Genes: mhey:H2LOC_005550

5. Anaerobic Cobalt Chelatase, EC 4.99.1.3
   Co2+ + Sirohydrochlorin <=> Cobalt-precorrin 2 + 2 H+  (cytosol)
   Genes: kal:KALB_1452 or lgo:JCM16774_2166

6. Sirohydrochlorin Ferrochelatase, EC 4.99.1.4
   Fe2+ + Sirohydrochlorin <=> Siroheme + 2 H+  (cytosol)
   Genes: mhey:H2LOC_005550

7. CobT, EC 2.4.2.21
   Dimethylbenzimidazole + Nicotinate ribonucleotide <=> alpha-Ribazole 5'-phosphate + H+ + Niacin  (cytosol)
   Genes: bpsa:BBU_1201

8. alpha-ribazole 5-phosphate phosphatase, EC 3.1.3.73
   H2O + alpha-Ribazole 5'-phosphate => alpha-Ribazole + Phosphate  (cytosol)
   Genes: lba:Lebu_0267

9. Coproporphyrinogen-Iii:S-Adenosyl-L-Methionine Oxidoreductase(Decarboxylating), EC 1.3.98.3, 1.3.99.22
   CoproporphyrinogenIII + 2 S-Adenosyl-L-methionine <=> ProtoporphyrinogenIX + 2 5'-Deoxyadenosine + 2 CO2 + 2 L-Methionine  (cytosol)
   Genes: spoa:EQM13_11470

10. adenosylcobyric acid synthase (glutamine-hydrolysing), EC 6.3.5.10
   Adenosyl cobyrinate diamide + 4 H2O + 4 ATP + 4 L-Glutamine <=> Adenosylcobyric acid + 4 ADP + 4 Phosphate + 4 L-Glutamate + 4 H+  (cytosol)
   Genes: mru:mru_1638

Genes: mbry:B1812_16085, bpsa:BBU_1201, pth:PTH_0951, fpr:FP2_02770, fpa:FPR_29210, spoa:EQM13_11470, kal:KALB_1452, lgo:JCM16774_2166, lba:Lebu_0267, mhey:H2LOC_005550, mru:mru_1638

Subsystem: Porphyrin and chlorophyll metabolism